Pyrimidine metabolism in Corynebacterium uterequi
Subsystem of KBase model GCF_001021065.1, a genome-scale metabolic model of Corynebacterium uterequi. It holds 27 reactions and 28 genes.
The model file names no subsystems; reactions are grouped by the subsystem or pathway that their identifiers have in BiGG, VMH, KEGG or MetaCyc, so a group may be only a fragment of its pathway.

1. Orotidine-5'-phosphate:diphosphate phospho-alpha-D-ribosyl-transferase (rxn01362_c0), EC 2.4.2.10
   PRPP + Orotate → PPi + H+ + Orotidylic acid  (cytosol)
   Genes: CUTER_RS09625

2. orotidine-5'-phosphate carboxy-lyase (UMP-forming) (rxn00710_c0), EC 4.1.1.23
   H+ + Orotidylic acid → CO2 + UMP  (cytosol)
   Genes: CUTER_RS05855

3. ATP:UMP phosphotransferase (rxn00119_c0), EC 2.7.4.14, 2.7.4.22, 2.7.4.4
   ATP + H+ + UMP → ADP + UDP  (cytosol)

4. (S)-Dihydroorotate amidohydrolase (rxn01465_c0), EC 3.5.2.3
   H2O + S-Dihydroorotate ⇌ H+ + N-Carbamoyl-L-aspartate  (cytosol)
   Genes: CUTER_RS05870

5. thymidine:phosphate deoxy-alpha-D-ribosyltransferase (rxn01146_c0), EC 2.4.2.2, 2.4.2.4
   Phosphate + Thymidine ⇌ Thymine + deoxyribose-1-phosphate  (cytosol)
   Genes: CUTER_RS06840

6. deoxyuridine:orthophosphate 2-deoxy-D-ribosyltransferase (rxn01799_c0), EC 2.4.2.1, 2.4.2.23, 2.4.2.3
   Phosphate + Deoxyuridine ⇌ Uracil + deoxyribose-1-phosphate  (cytosol)
   Genes: CUTER_RS06795

7. uracil hydro-lyase (adding D-ribose 5-phosphate;pseudouridine-5'-phosphate-forming) (rxn00776_c0), EC 3.2.-.-, 4.2.1.70
   Uracil + ribose-5-phosphate → H2O + Pseudouridine 5'-phosphate  (cytosol)
   Genes: (CUTER_RS06565 and CUTER_RS01875) or (CUTER_RS07140 and CUTER_RS10540 and CUTER_RS05135 and CUTER_RS04000)

8. UMP:diphosphate phospho-alpha-D-ribosyltransferase (rxn00711_c0), EC 2.4.2.9
   Uracil + PRPP → PPi + H+ + UMP  (cytosol)
   Genes: CUTER_RS05880 and CUTER_RS02290

9. hydrogen-carbonate:L-glutamine amido-ligase (ADP-forming, carbamate-phosphorylating) (rxn00414_c0), EC 6.3.5.5
   H2O + 2 ATP + L-Glutamine + H2CO3 → 2 ADP + Phosphate + L-Glutamate + 2 H+ + Carbamoylphosphate  (cytosol)
   Genes: CUTER_RS05860 and CUTER_RS05865

10. Carbamoyl-phosphate:L-aspartate carbamoyltransferase (rxn01018_c0), EC 2.1.3.2
   L-Aspartate + Carbamoylphosphate → Phosphate + H+ + N-Carbamoyl-L-aspartate  (cytosol)
   Genes: CUTER_RS05875

11. Deoxycytidine aminohydrolase (rxn01800_c0), EC 3.5.4.14, 3.5.4.5
   H2O + H+ + Deoxycytidine → NH3 + Deoxyuridine  (cytosol)
   Genes: CUTER_RS06845

12. Cytidine aminohydrolase (rxn01368_c0), EC 3.5.4.5
   H2O + H+ + Cytidine → NH3 + Uridine  (cytosol)
   Genes: CUTER_RS06845

13. ATP:UDP phosphotransferase (rxn00117_c0), EC 2.7.4.6
   ATP + UDP ⇌ ADP + UTP  (cytosol)
   Genes: CUTER_RS08105

14. 2'-Deoxyuridine 5'-triphosphate:oxydized-thioredoxin 2'-oxidoreductase (rxn05236_c0), EC 1.17.4.2
   UTP + trdrd → H2O + dUTP + trdox  (cytosol)
   Genes: CUTER_RS08515

15. ATP:dUDP phosphotransferase (rxn01678_c0), EC 2.7.4.6
   ATP + dUDP ⇌ ADP + dUTP  (cytosol)
   Genes: CUTER_RS08105

16. dUTP nucleotidohydrolase (rxn01519_c0), EC 3.6.1.19, 3.6.1.23
   H2O + dUTP → PPi + 2 H+ + dUMP  (cytosol)
   Genes: CUTER_RS06245

17. 5,10-Methylenetetrahydrofolate:dUMP C-methyltransferase (rxn01520_c0), EC 2.1.1.45
   5-10-Methylenetetrahydrofolate + dUMP → dTMP + Dihydrofolate  (cytosol)
   Genes: CUTER_RS03200

18. ATP:dTMP phosphotransferase (rxn01513_c0), EC 2.7.4.12, 2.7.4.13, 2.7.4.9
   ATP + H+ + dTMP ⇌ ADP + dTDP  (cytosol)
   Genes: CUTER_RS02475

19. ATP:dTDP phosphotransferase (rxn01512_c0), EC 2.7.4.6
   ATP + dTDP ⇌ ADP + TTP  (cytosol)
   Genes: CUTER_RS08105

20. NADPH:oxidized-thioredoxin oxidoreductase (rxn05289_c0), EC 1.6.4.5, 1.8.1.9
   NADPH + H+ + trdox ⇌ NADP + trdrd  (cytosol)
   Genes: CUTER_RS10890

21. 2'-Deoxyuridine 5'-triphosphate:oxydized-thioredoxin 2'-oxidoreductase (rxn05235_c0), EC 1.17.4.2
   CTP + trdrd → H2O + dCTP + trdox  (cytosol)
   Genes: CUTER_RS08515

22. ATP:dCDP phosphotransferase (rxn01673_c0), EC 2.7.4.6
   ATP + dCDP ⇌ ADP + dCTP  (cytosol)
   Genes: CUTER_RS08105

23. 2'-Deoxycytidine diphosphate:oxidized-thioredoxin 2'-oxidoreductase (rxn06076_c0), EC 1.17.4.1
   CDP + trdrd → H2O + dCDP + trdox  (cytosol)
   Genes: CUTER_RS08755 and CUTER_RS08760 and CUTER_RS08745 and CUTER_RS05560 and CUTER_RS05565

24. 2'-Deoxyuridine 5'-diphosphate:oxidized-thioredoxin 2'-oxidoreductase (rxn06075_c0), EC 1.17.4.1
   UDP + trdrd → H2O + dUDP + trdox  (cytosol)
   Genes: CUTER_RS08755 and CUTER_RS08760 and CUTER_RS08745 and CUTER_RS05560 and CUTER_RS05565

25. UTP:L-glutamine amido-ligase (ADP-forming) (rxn00412_c0), EC 6.3.4.2
   H2O + ATP + L-Glutamine + UTP → ADP + Phosphate + L-Glutamate + CTP + 2 H+  (cytosol)

26. ATP:CDP phosphotransferase (rxn00409_c0), EC 2.7.4.6
   ATP + CDP ⇌ ADP + CTP  (cytosol)
   Genes: CUTER_RS08105

27. ATP:CMP phosphotransferase (rxn00364_c0), EC 2.7.4.14, 2.7.4.25
   ATP + CMP + H+ → ADP + CDP  (cytosol)